PlantCoreMetabolism v1.3.0 (Toepfer-Lab/Metabolic_Plasticity_C4): aerobicrespiration--electrondonorIII
Organism: an organism or community that the file does not name
7 reactions.

- 5 H+ [mitochondrion] + UBIQUINONE [mitochondrion innermembrane interacting with cristal space] + NADH [mitochondrion] -> 4 H+ [mitochondrial intermembrane space] + UBIQUINOL [mitochondrion innermembrane interacting with cristal space] + NAD [mitochondrion]. NADH-DEHYDROG-A-RXN:NADH dehydrogenase (ubiquinone) (EC 1.6.5.3), no gene assigned.
- 5 H+ [mitochondrion] + UBIQUINONE [mitochondrion innermembrane interacting with inter membrane space] + NADH [mitochondrion] -> 4 H+ [cytoplasm] + UBIQUINOL [mitochondrion innermembrane interacting with inter membrane space] + NAD [mitochondrion]. NADH-DEHYDROG-A-RXN:NADH dehydrogenase (ubiquinone) (EC 1.6.5.3), no gene assigned.
- UBIQUINONE [mitochondrion innermembrane interacting with cristal space] + Succinate [mitochondrion] -> Fumarate [mitochondrion] + UBIQUINOL [mitochondrion innermembrane interacting with cristal space]. SUCCINATE-DEHYDROGENASE-UBIQUINONE-RXN:Succinate dehydrogenase (ubiquinone) (EC 1.3.5.1), no gene assigned.
- Succinate [mitochondrion] + UBIQUINONE [mitochondrion innermembrane interacting with inter membrane space] -> Fumarate [mitochondrion] + UBIQUINOL [mitochondrion innermembrane interacting with inter membrane space]. SUCCINATE-DEHYDROGENASE-UBIQUINONE-RXN:Succinate dehydrogenase (ubiquinone) (EC 1.3.5.1), no gene assigned.
- 2 Oxidized_Ferroproteins [mitochondrion] + UBIQUINOL [mitochondrion innermembrane interacting with cristal space] -> 2 H+ [mitochondrion] + 2 Reduced_Ferroproteins [mitochondrion] + UBIQUINONE [mitochondrion innermembrane interacting with cristal space]. RXN-6883:NIL, no gene assigned.
- 4 H+ + 4 Reduced_Ferroproteins + OXYGEN-MOLECULE -> 4 Oxidized_Ferroproteins + 2 H2O in the mitochondrion. RXN-6884:NIL, no gene assigned.
- UBIQUINOL [mitochondrion innermembrane interacting with inter membrane space] + 2 Oxidized_Ferroproteins [mitochondrion] -> 2 H+ [mitochondrion] + 2 Reduced_Ferroproteins [mitochondrion] + UBIQUINONE [mitochondrion innermembrane interacting with inter membrane space]. RXN-6883:NIL, no gene assigned.